One subsystem of TBE6-bin-02_model_KBase_model (celawson87/reverseEcology), a genome-scale metabolic model of an organism or community that the file does not name: 8 reactions and 11 genes.
The model file names no subsystems; reactions are grouped by the subsystem or pathway that their identifiers have in BiGG, VMH, KEGG or MetaCyc, so a group may be only a fragment of its pathway.

- ATP + 5-diphosphomevalonate -> ADP + Phosphate + CO2 + Isopentenyldiphosphate in the cytosol_0. ATP R 5 diphosphomevalonate carboxy lyase adding ATP isopentenyl diphosphate forming (EC 4.1.1.33), encoded by TBE6-bin-02.genome.CDS.5981.
- Isopentenyldiphosphate + Farnesyldiphosphate -> PPi + H+ + Geranylgeranyl diphosphate in the cytosol_0. trans trans Farnesyl diphosphate isopentenyl diphosphate farnesyltranstransferase (EC 2.5.1.29), encoded by ((TBE6-bin-02.genome.CDS.4580)) or ((TBE6-bin-02.genome.CDS.4185)) or ((TBE6-bin-02.genome.CDS.6014 or TBE6-bin-02.genome.CDS.3344)).
- Isopentenyldiphosphate <-> DMAPP in the cytosol_0. Isopentenyl-diphosphate delta3-delta2-isomerase (EC 5.3.3.2), encoded by TBE6-bin-02.genome.CDS.5979.
- Isopentenyldiphosphate + DMAPP -> PPi + H+ + Geranyldiphosphate in the cytosol_0. Dimethylallyl-diphosphate:isopentenyl-diphosphate (EC 2.5.1.1), encoded by TBE6-bin-02.genome.CDS.4580.
- Isopentenyldiphosphate + Geranyldiphosphate -> PPi + H+ + Farnesyldiphosphate in the cytosol_0. Geranyl-diphosphate:isopentenyl-diphosphate geranyltrans-transferase (EC 2.5.1.10), encoded by TBE6-bin-02.genome.CDS.4580.
- 8 Isopentenyldiphosphate + Farnesyldiphosphate <-> 8 PPi + 8 H+ + Bactoprenyl diphosphate in the cytosol_0. Undecaprenyl diphosphate synthase (EC 2.5.1.31), encoded by TBE6-bin-02.genome.CDS.4965 or TBE6-bin-02.genome.CDS.3677.
- ATP + Mevalonic acid <-> ADP + H+ + 5-phosphomevalonate in the cytosol_0. ATP:(R)-mevalonate 5-phosphotransferase (EC 2.7.1.36), encoded by ((TBE6-bin-02.genome.CDS.5983)) or ((TBE6-bin-02.genome.CDS.4495)).
- 2 NAD + CoA + Mevalonic acid <-> 2 NADH + 2 H+ + HMG-CoA in the cytosol_0. Mevalonate NAD oxidoreductase CoA acetylating (EC 1.1.1.88), encoded by TBE6-bin-02.genome.CDS.5980.

Genes: TBE6-bin-02.genome.CDS.4580, TBE6-bin-02.genome.CDS.4185, TBE6-bin-02.genome.CDS.6014, TBE6-bin-02.genome.CDS.3344, TBE6-bin-02.genome.CDS.5979, TBE6-bin-02.genome.CDS.5981, TBE6-bin-02.genome.CDS.5983, TBE6-bin-02.genome.CDS.4495, TBE6-bin-02.genome.CDS.5980, TBE6-bin-02.genome.CDS.4965, TBE6-bin-02.genome.CDS.3677

Subsystem: Terpenoid backbone biosynthesis